Fatty Acid Degradation in Lentilactobacillus parafarraginis DSM 18390 = JCM 14109
Subsystem of Lactobacillus parafarraginis DSM 18390 = JCM 14109 (Tjmoutinho/Lactobacillus), a genome-scale metabolic model of Lentilactobacillus parafarraginis DSM 18390 = JCM 14109. It holds 3 reactions and 12 genes.
The model file names no subsystems; reactions are grouped by the subsystem or pathway that their identifiers have in BiGG, VMH, KEGG or MetaCyc, so a group may be only a fragment of its pathway.

1. (S)-3-Hydroxybutanoyl-CoA:NAD+ oxidoreductase, EC 1.1.1.211, 1.1.1.35
   NAD + (S)-3-Hydroxybutyryl-CoA ⇌ NADH + H+ + Acetoacetyl-CoA  (cytosol)
   Genes: 1423786_._3_._peg_._227 or 1423786_._3_._peg_._227

2. Acetyl-CoA:acetyl-CoA C-acetyltransferase, EC 2.3.1.9
   2 Acetyl-CoA ⇌ CoA + Acetoacetyl-CoA  (cytosol)
   Genes: 1423786_._3_._peg_._3760 or 1423786_._3_._peg_._3760

3. primary_alcohol:NAD+ oxidoreductase, EC 1.1.1.1, 1.1.1.71
   NAD + 1-Alcohol ⇌ NADH + H+ + RCHO  (cytosol)
   Genes: 1423786_._3_._peg_._1731 or 1423786_._3_._peg_._1808 or 1423786_._3_._peg_._1809 or 1423786_._3_._peg_._260 or 1423786_._3_._peg_._2665 or 1423786_._3_._peg_._2666 or 1423786_._3_._peg_._2667 or 1423786_._3_._peg_._2668 or 1423786_._3_._peg_._3024 or 1423786_._3_._peg_._3145

Genes: 1423786_._3_._peg_._227, 1423786_._3_._peg_._3760, 1423786_._3_._peg_._1731, 1423786_._3_._peg_._1808, 1423786_._3_._peg_._1809, 1423786_._3_._peg_._260, 1423786_._3_._peg_._2665, 1423786_._3_._peg_._2666, 1423786_._3_._peg_._2667, 1423786_._3_._peg_._2668, 1423786_._3_._peg_._3024, 1423786_._3_._peg_._3145